# Metabolic pathways - Pseudomonas graminis (part 4 of 9)
KEGG pathway pgg01100
Organism: Pseudomonas graminis (Prokaryotes > Bacteria > other Gammaproteobacteria > Pseudomonas)
Derived from the reference map by orthology, which does not show that the pathway is active here.

[Guanine ribonucleotide biosynthesis, IMP => GDP,GTP (module M00050, complete in this genome)]
1) IMP <=> Xanthosine 5'-phosphate. IMP + NAD+ + H2O <=> Xanthosine 5'-phosphate + NADH + H+ (R01130, EC 1.1.1.205). Catalysed by IMP dehydrogenase: FX982_02475.
2) Xanthosine 5'-phosphate <=> GMP. ATP + Xanthosine 5'-phosphate + Ammonia <=> AMP + Diphosphate + GMP (R01230, EC 6.3.5.2). Catalysed by GMP synthase (glutamine-hydrolysing): FX982_02476. Alternatively: ATP + Xanthosine 5'-phosphate + L-Glutamine + H2O <=> AMP + Diphosphate + GMP + L-Glutamate (R01231, EC 6.3.5.2). Catalysed by GMP synthase (glutamine-hydrolysing): FX982_02476.
3) GMP <=> GDP. ATP + GMP <=> ADP + GDP (R00332, EC 2.7.4.8). Catalysed by guanylate kinase: FX982_01607.
4) GDP <=> GTP. ATP + GDP <=> ADP + GTP (R00330, EC 2.7.4.6). Catalysed by nucleoside-diphosphate kinase: FX982_02457.

[Pyrimidine ribonucleotide biosynthesis, UMP => UDP/UTP,CDP/CTP (module M00052, complete in this genome)]
1) UMP <=> UDP. ATP + UMP <=> ADP + UDP (R00158, EC 2.7.4.22). Catalysed by uridylate kinase: FX982_02559.
2) UDP <=> UTP. ATP + UDP <=> ADP + UTP (R00156, EC 2.7.4.6). Catalysed by nucleoside-diphosphate kinase: FX982_02457.
3) UTP <=> CTP. ATP + UTP + Ammonia <=> ADP + Orthophosphate + CTP (R00571, EC 6.3.4.2). Catalysed by CTP synthase: FX982_02575. Alternatively: ATP + UTP + L-Glutamine + H2O <=> ADP + Orthophosphate + CTP + L-Glutamate (R00573, EC 6.3.4.2). Catalysed by CTP synthase: FX982_02575.
4) CTP <=> CDP. ATP + CDP <=> ADP + CTP (R00570, EC 2.7.4.6). Catalysed by nucleoside-diphosphate kinase: FX982_02457.

[Tyrosine degradation, tyrosine => homogentisate (module M00044, complete in this genome)]
1) L-Tyrosine <=> 3-(4-Hydroxyphenyl)pyruvate. L-Tyrosine + 2-Oxoglutarate <=> 3-(4-Hydroxyphenyl)pyruvate + L-Glutamate (R00734, EC 2.6.1.1, 2.6.1.57, 2.6.1.9). Catalysed by aspartate aminotransferase: FX982_03110; aspartate aminotransferase: FX982_02783; histidinol-phosphate aminotransferase: FX982_00139, FX982_00605; aromatic-amino-acid transaminase: FX982_03449.
2) 3-(4-Hydroxyphenyl)pyruvate <=> Homogentisate. 3-(4-Hydroxyphenyl)pyruvate + Oxygen <=> Homogentisate + CO2 (R02521, EC 1.13.11.27). Catalysed by 4-hydroxyphenylpyruvate dioxygenase: FX982_03244.
3) Homogentisate <=> 4-Maleylacetoacetate. Homogentisate + Oxygen <=> 4-Maleylacetoacetate (R02519, EC 1.13.11.5). Catalysed by homogentisate 1,2-dioxygenase: FX982_03246.
4) 4-Maleylacetoacetate <=> 4-Fumarylacetoacetate (R03181, EC 5.2.1.2). Catalysed by maleylacetoacetate isomerase: FX982_03243.
5) 4-Fumarylacetoacetate <=> Acetoacetate + Fumarate. Acetoacetate + Fumarate <=> 4-Fumarylacetoacetate + H2O (R01364, EC 3.7.1.2). Catalysed by fumarylacetoacetase: FX982_03247.

[Histidine degradation, histidine => N-formiminoglutamate => glutamate (module M00045, complete in this genome)]
1) L-Histidine <=> Urocanate. L-Histidine <=> Urocanate + Ammonia (R01168, EC 4.3.1.3). Catalysed by histidine ammonia-lyase: FX982_01848, FX982_01849, FX982_01918.
2) Urocanate <=> 4-Imidazolone-5-propanoate. 4-Imidazolone-5-propanoate <=> Urocanate + H2O (R02914, EC 4.2.1.49). Catalysed by urocanate hydratase: FX982_01854.
3) 4-Imidazolone-5-propanoate <=> N-Formimino-L-glutamate. 4-Imidazolone-5-propanoate + H2O <=> N-Formimino-L-glutamate (R02288, EC 3.5.2.7). Catalysed by imidazolonepropionase: FX982_01846.
4) N-Formimino-L-glutamate <=> N-Formyl-L-glutamate. N-Formimino-L-glutamate + H2O <=> N-Formyl-L-glutamate + Ammonia (R02286, EC 3.5.3.13). Catalysed by formimidoylglutamate deiminase: FX982_01858.
5) N-Formyl-L-glutamate <=> L-Glutamate. N-Formyl-L-glutamate + H2O <=> Formate + L-Glutamate (R00525, EC 3.5.1.68). Catalysed by N-formylglutamate deformylase: FX982_01845.

[NAD biosynthesis, aspartate => quinolinate => NAD (module M00115, complete in this genome)]
1) L-Aspartate <=> Iminoaspartate. L-Aspartate + Oxygen <=> Iminoaspartate + Hydrogen peroxide (R00481, EC 1.4.3.16). Catalysed by L-aspartate oxidase: FX982_00432.
2) Iminoaspartate <=> Quinolinate. Quinolinate + 2 H2O + Orthophosphate <=> Iminoaspartate + Glycerone phosphate (R04292, EC 2.5.1.72). Catalysed by quinolinate synthase: FX982_02649.
3) Quinolinate <=> Nicotinate D-ribonucleotide. Nicotinate D-ribonucleotide + Diphosphate + CO2 <=> Quinolinate + 5-Phospho-alpha-D-ribose 1-diphosphate (R03348, EC 2.4.2.19). Catalysed by nicotinate-nucleotide pyrophosphorylase (carboxylating): FX982_02199.
4) Nicotinate D-ribonucleotide <=> Deamino-NAD+. ATP + Nicotinate D-ribonucleotide <=> Diphosphate + Deamino-NAD+ (R03005, EC 2.7.7.18). Catalysed by nicotinate-nucleotide adenylyltransferase: FX982_00942.
5) Deamino-NAD+ <=> NAD+. ATP + Deamino-NAD+ + Ammonia <=> AMP + Diphosphate + NAD+ (R00189, EC 6.3.1.5). Catalysed by NAD+ synthase: FX982_02045.

[Coenzyme A biosynthesis, pantothenate => CoA (module M00120, complete in this genome)]
1) Pantothenate <=> D-4'-Phosphopantothenate. ATP + Pantothenate <=> ADP + D-4'-Phosphopantothenate (R03018, EC 2.7.1.33). Catalysed by type I pantothenate kinase: FX982_04724.
2) D-4'-Phosphopantothenate <=> (R)-4'-Phosphopantothenoyl-L-cysteine. CTP + D-4'-Phosphopantothenate + L-Cysteine <=> CMP + Diphosphate + (R)-4'-Phosphopantothenoyl-L-cysteine (R04231, EC 6.3.2.5). Catalysed by phosphopantothenoylcysteine decarboxylase / phosphopantothenate---cysteine ligase: FX982_01618.
3) (R)-4'-Phosphopantothenoyl-L-cysteine <=> Pantetheine 4'-phosphate. (R)-4'-Phosphopantothenoyl-L-cysteine <=> Pantetheine 4'-phosphate + CO2 (R03269, EC 4.1.1.36). Catalysed by phosphopantothenoylcysteine decarboxylase / phosphopantothenate---cysteine ligase: FX982_01618.
4) Pantetheine 4'-phosphate <=> Dephospho-CoA. ATP + Pantetheine 4'-phosphate <=> Diphosphate + Dephospho-CoA (R03035, EC 2.7.7.3). Catalysed by pantetheine-phosphate adenylyltransferase: FX982_01299.
5) Dephospho-CoA <=> CoA. ATP + Dephospho-CoA <=> ADP + CoA (R00130, EC 2.7.1.24). Catalysed by dephospho-CoA kinase: FX982_02192.

[Biotin biosynthesis, pimeloyl-ACP/CoA => biotin (module M00123, complete in this genome)]
1) Pimeloyl-[acyl-carrier protein] <=> 8-Amino-7-oxononanoate. Pimeloyl-[acyl-carrier protein] + L-Alanine <=> 8-Amino-7-oxononanoate + Acyl-carrier protein + CO2 (R10124, EC 2.3.1.47). Catalysed by 8-amino-7-oxononanoate synthase: FX982_01150.
2) New starting compound: Pimeloyl-CoA <=> 8-Amino-7-oxononanoate. Pimeloyl-CoA + L-Alanine <=> 8-Amino-7-oxononanoate + CoA + CO2 (R03210, EC 2.3.1.47). Catalysed by 8-amino-7-oxononanoate synthase: FX982_01150.
3) 8-Amino-7-oxononanoate <=> 7,8-Diaminononanoate. S-Adenosyl-L-methionine + 8-Amino-7-oxononanoate <=> S-Adenosyl-4-methylthio-2-oxobutanoate + 7,8-Diaminononanoate (R03231, EC 2.6.1.62). Catalysed by adenosylmethionine---8-amino-7-oxononanoate aminotransferase: FX982_01232.
4) 7,8-Diaminononanoate <=> Dethiobiotin. ATP + 7,8-Diaminononanoate + CO2 <=> ADP + Orthophosphate + Dethiobiotin (R03182, EC 6.3.3.3). Catalysed by dethiobiotin synthetase: FX982_01147.
5) Dethiobiotin <=> Biotin. Dethiobiotin + Sulfur donor + 2 S-Adenosyl-L-methionine + 2 e- + 2 H+ <=> Biotin + 2 L-Methionine + 2 5'-Deoxyadenosine (R01078, EC 2.8.1.6). Catalysed by biotin synthase: FX982_01151.

[Galactonate degradation, De Ley-Doudoroff pathway, galactonate => glycerate-3P (module M00552, complete in this genome)]
1) D-Galactonate <=> 2-Dehydro-3-deoxy-D-galactonate. D-Galactonate <=> 2-Dehydro-3-deoxy-D-galactonate + H2O (R03033, EC 4.2.1.6). Catalysed by galactonate dehydratase: FX982_03484.
2) 2-Dehydro-3-deoxy-D-galactonate <=> 2-Dehydro-3-deoxy-6-phospho-D-galactonate. ATP + 2-Dehydro-3-deoxy-D-galactonate <=> ADP + 2-Dehydro-3-deoxy-6-phospho-D-galactonate (R03387, EC 2.7.1.58). Catalysed by 2-dehydro-3-deoxygalactonokinase: FX982_03482.
3) 2-Dehydro-3-deoxy-6-phospho-D-galactonate <=> D-Glyceraldehyde 3-phosphate. 2-Dehydro-3-deoxy-6-phospho-D-galactonate <=> Pyruvate + D-Glyceraldehyde 3-phosphate (R01064, EC 4.1.2.21). Catalysed by 2-dehydro-3-deoxyphosphogalactonate aldolase: FX982_03483.
4) D-Glyceraldehyde 3-phosphate <=> 3-Phospho-D-glyceroyl phosphate. Reaction R01061 (FX982_00643, FX982_03269), as in step 5 of module M00003.
5) 3-Phospho-D-glyceroyl phosphate <=> 3-Phospho-D-glycerate. Reaction R01512 (FX982_01209), as in step 4 of module M00003.

[Arginine succinyltransferase pathway, arginine => glutamate (module M00879, complete in this genome)]
1) L-Arginine <=> N2-Succinyl-L-arginine. Succinyl-CoA + L-Arginine <=> CoA + N2-Succinyl-L-arginine (R00832, EC 2.3.1.109). Catalysed by arginine N-succinyltransferase: FX982_02798, FX982_02799.
2) N2-Succinyl-L-arginine <=> N2-Succinyl-L-ornithine. N2-Succinyl-L-arginine + 2 H2O <=> N2-Succinyl-L-ornithine + CO2 + 2 Ammonia (R04189, EC 3.5.3.23). Catalysed by succinylarginine dihydrolase: FX982_02801.
3) N2-Succinyl-L-ornithine <=> N-Succinyl-L-glutamate 5-semialdehyde. N2-Succinyl-L-ornithine + 2-Oxoglutarate <=> N-Succinyl-L-glutamate 5-semialdehyde + L-Glutamate (R04217, EC 2.6.1.81). Catalysed by succinylornithine aminotransferase: FX982_02797.
4) N-Succinyl-L-glutamate 5-semialdehyde <=> N-Succinyl-L-glutamate. N-Succinyl-L-glutamate 5-semialdehyde + NAD+ + H2O <=> N-Succinyl-L-glutamate + NADH + H+ (R05049, EC 1.2.1.71). Catalysed by succinylglutamic semialdehyde dehydrogenase: FX982_02800.
5) N-Succinyl-L-glutamate <=> L-Glutamate. N-Succinyl-L-glutamate + H2O <=> L-Glutamate + Succinate (R00411, EC 3.5.1.96). Catalysed by succinylglutamate desuccinylase: FX982_02803.

[Molybdenum cofactor biosynthesis, GTP => molybdenum cofactor (module M00880, complete in this genome)]
1) GTP <=> (8S)-3',8-Cyclo-7,8-dihydroguanosine 5'-triphosphate. GTP + S-Adenosyl-L-methionine + Reduced acceptor <=> (8S)-3',8-Cyclo-7,8-dihydroguanosine 5'-triphosphate + 5'-Deoxyadenosine + L-Methionine + Acceptor (R09394, EC 4.1.99.22). Catalysed by GTP 3',8-cyclase: FX982_04219.
2) (8S)-3',8-Cyclo-7,8-dihydroguanosine 5'-triphosphate <=> Precursor Z. (8S)-3',8-Cyclo-7,8-dihydroguanosine 5'-triphosphate + H2O <=> Precursor Z + Diphosphate (R11372, EC 4.6.1.17). Catalysed by cyclic pyranopterin monophosphate synthase: FX982_00683.
3) Precursor Z <=> Molybdopterin. Precursor Z + 2 Thiocarboxy-[sulfur-carrier protein] <=> Molybdopterin + 2 Sulfur-carrier protein (R09395, EC 2.8.1.12). Catalysed by molybdopterin synthase catalytic subunit: FX982_00681.
4) Molybdopterin <=> Adenylated molybdopterin. ATP + Molybdopterin <=> Diphosphate + Adenylated molybdopterin (R09726, EC 2.7.7.75). Catalysed by molybdopterin adenylyltransferase: FX982_03376.
5) Adenylated molybdopterin <=> Molybdoenzyme molybdenum cofactor. Adenylated molybdopterin + Molybdate <=> Molybdoenzyme molybdenum cofactor + AMP + H2O (R09735, EC 2.10.1.1). Catalysed by molybdopterin molybdotransferase: FX982_03377.

[Adenine ribonucleotide biosynthesis, IMP => ADP,ATP (module M00049, complete in this genome)]
1) IMP <=> N6-(1,2-Dicarboxyethyl)-AMP. GTP + IMP + L-Aspartate <=> GDP + Orthophosphate + N6-(1,2-Dicarboxyethyl)-AMP (R01135, EC 6.3.4.4). Catalysed by adenylosuccinate synthase: FX982_02026.
2) N6-(1,2-Dicarboxyethyl)-AMP <=> AMP. N6-(1,2-Dicarboxyethyl)-AMP <=> Fumarate + AMP (R01083, EC 4.3.2.2). Catalysed by adenylosuccinate lyase: FX982_03024.
3) AMP <=> ADP. ATP + AMP <=> 2 ADP (R00127, EC 2.7.4.3). Catalysed by adenylate kinase: FX982_02530.
4) ADP <=> ATP. ATP + NDP <=> ADP + Nucleoside triphosphate (R00331, EC 2.7.4.6). Catalysed by nucleoside-diphosphate kinase: FX982_02457.

[CMP-KDO biosynthesis, ribulose-5P => CMP-KDO (module M00063, complete in this genome)]
1) D-Ribulose 5-phosphate <=> D-Arabinose 5-phosphate. D-Arabinose 5-phosphate <=> D-Ribulose 5-phosphate (R01530, EC 5.3.1.13). Catalysed by arabinose-5-phosphate isomerase: FX982_00615.
2) D-Arabinose 5-phosphate <=> 3-Deoxy-D-manno-octulosonate 8-phosphate. 3-Deoxy-D-manno-octulosonate 8-phosphate + Orthophosphate <=> Phosphoenolpyruvate + D-Arabinose 5-phosphate + H2O (R03254, EC 2.5.1.55). Catalysed by 2-dehydro-3-deoxyphosphooctonate aldolase (KDO 8-P synthase): FX982_02576.
3) 3-Deoxy-D-manno-octulosonate 8-phosphate <=> 3-Deoxy-D-manno-octulosonate. 3-Deoxy-D-manno-octulosonate 8-phosphate + H2O <=> 3-Deoxy-D-manno-octulosonate + Orthophosphate (R03350, EC 3.1.3.45). Catalysed by 3-deoxy-D-manno-octulosonate 8-phosphate phosphatase (KDO 8-P phosphatase): FX982_00616.
4) 3-Deoxy-D-manno-octulosonate <=> CMP-3-deoxy-D-manno-octulosonate. CTP + 3-Deoxy-D-manno-octulosonate <=> Diphosphate + CMP-3-deoxy-D-manno-octulosonate (R03351, EC 2.7.7.38). Catalysed by 3-deoxy-manno-octulosonate cytidylyltransferase (CMP-KDO synthetase): FX982_00038.

[Entner-Doudoroff pathway, glucose-6P => glyceraldehyde-3P + pyruvate (module M00008, complete in this genome)]
1) beta-D-Glucose 6-phosphate <=> D-Glucono-1,5-lactone 6-phosphate. Reaction R02736 (FX982_00631, FX982_04407), as in step 1 of module M00004.
2) D-Glucono-1,5-lactone 6-phosphate <=> 6-Phospho-D-gluconate. Reaction R02035 (FX982_00630, FX982_02830), as in step 2 of module M00004.
3) 6-Phospho-D-gluconate <=> 2-Dehydro-3-deoxy-6-phospho-D-gluconate. 6-Phospho-D-gluconate <=> 2-Dehydro-3-deoxy-6-phospho-D-gluconate + H2O (R02036, EC 4.2.1.12). Catalysed by phosphogluconate dehydratase: FX982_00642.
4) 2-Dehydro-3-deoxy-6-phospho-D-gluconate <=> D-Glyceraldehyde 3-phosphate + Pyruvate (R05605, EC 4.1.2.14). Catalysed by 2-dehydro-3-deoxyphosphogluconate aldolase / (4S)-4-hydroxy-2-oxoglutarate aldolase: FX982_00629.

[Assimilatory sulfate reduction, sulfate => H2S (module M00176, complete in this genome)]
1) Sulfate <=> Adenylyl sulfate. ATP + Sulfate <=> Diphosphate + Adenylyl sulfate (R00529, EC 2.7.7.4). Catalysed by bifunctional enzyme CysN/CysC: FX982_00600; sulfate adenylyltransferase subunit 2: FX982_00602.
2) Adenylyl sulfate <=> 3'-Phosphoadenylyl sulfate. ATP + Adenylyl sulfate <=> ADP + 3'-Phosphoadenylyl sulfate (R00509, EC 2.7.1.25). Catalysed by adenylylsulfate kinase: FX982_00881, FX982_02908; bifunctional enzyme CysN/CysC: FX982_00600.
3) 3'-Phosphoadenylyl sulfate <=> Sulfite. Thioredoxin + 3'-Phosphoadenylyl sulfate <=> Thioredoxin disulfide + Sulfite + Adenosine 3',5'-bisphosphate (R02021, EC 1.8.4.8). Catalysed by phosphoadenosine phosphosulfate reductase: FX982_04502.
4) Sulfite <=> Hydrogen sulfide. Hydrogen sulfide + 3 NADP+ + 3 H2O <=> Sulfite + 3 NADPH + 3 H+ (R00858, EC 1.8.1.2). Catalysed by sulfite reductase (NADPH) flavoprotein alpha-component: FX982_02356, FX982_02704; sulfite reductase (NADPH) hemoprotein beta-component: FX982_03479.

[Glycine cleavage system (module M00621, complete in this genome)]
1) Glycine + Lipoylprotein <=> [Protein]-S8-aminomethyldihydrolipoyllysine + CO2 (R03425, EC 1.4.4.2). Catalysed by glycine cleavage system P protein (glycine dehydrogenase): FX982_00652.
2) [Protein]-S8-aminomethyldihydrolipoyllysine + Tetrahydrofolate <=> Dihydrolipoylprotein + 5,10-Methylenetetrahydrofolate + Ammonia (R04125, EC 2.1.2.10). Catalysed by glycine cleavage system T protein (aminomethyltransferase): FX982_00654, FX982_01712.
3) Dihydrolipoylprotein <=> Lipoylprotein. Dihydrolipoylprotein + NAD+ <=> Lipoylprotein + NADH + H+ (R03815, EC 1.8.1.4). Catalysed by dihydrolipoyl dehydrogenase: FX982_01534, FX982_03510.
4) From the substrate of step 2: Glycine + Tetrahydrofolate <=> Ammonia + 5,10-Methylenetetrahydrofolate. Glycine + Tetrahydrofolate + NAD+ <=> 5,10-Methylenetetrahydrofolate + Ammonia + CO2 + NADH + H+ (R01221, EC 1.4.1.27). Catalysed by glycine cleavage system P protein (glycine dehydrogenase): FX982_00652; dihydrolipoyl dehydrogenase: FX982_01534, FX982_03510; glycine cleavage system T protein (aminomethyltransferase): FX982_00654, FX982_01712; glycine cleavage system H protein: FX982_00651, FX982_01713.

[Leucine biosynthesis, 2-oxoisovalerate => 2-oxoisocaproate (module M00432, complete in this genome)]
1) 3-Methyl-2-oxobutanoic acid + Acetyl-CoA <=> alpha-Isopropylmalate. alpha-Isopropylmalate + CoA <=> Acetyl-CoA + 3-Methyl-2-oxobutanoic acid + H2O (R01213, EC 2.3.3.13). Catalysed by 2-isopropylmalate synthase: FX982_02470.
2) alpha-Isopropylmalate => (2R,3S)-3-Isopropylmalate. alpha-Isopropylmalate <=> 2-Isopropylmaleate + H2O (R03968, EC 4.2.1.33). Catalysed by 3-isopropylmalate/(R)-2-methylmalate dehydratase large subunit: FX982_03461; 3-isopropylmalate/(R)-2-methylmalate dehydratase small subunit: FX982_03462. Then: (2R,3S)-3-Isopropylmalate <=> 2-Isopropylmaleate + H2O (R04001, EC 4.2.1.33). Catalysed by 3-isopropylmalate/(R)-2-methylmalate dehydratase large subunit: FX982_03461; 3-isopropylmalate/(R)-2-methylmalate dehydratase small subunit: FX982_03462.
3) (2R,3S)-3-Isopropylmalate <=> 4-Methyl-2-oxopentanoate. (2R,3S)-3-Isopropylmalate + NAD+ <=> (2S)-2-Isopropyl-3-oxosuccinate + NADH + H+ (R04426, EC 1.1.1.85). Catalysed by 3-isopropylmalate dehydrogenase: FX982_03463. Then: 4-Methyl-2-oxopentanoate + CO2 <=> (2S)-2-Isopropyl-3-oxosuccinate (R01652). Non-enzymatic.

[Fatty acid biosynthesis, initiation (module M00082, complete in this genome)]
1) Acetyl-CoA <=> Malonyl-CoA. ATP + Acetyl-CoA + HCO3- <=> ADP + Orthophosphate + Malonyl-CoA (R00742, EC 6.4.1.2). Catalysed by acetyl-CoA carboxylase, biotin carboxylase subunit: FX982_02110; acetyl-CoA carboxylase carboxyl transferase subunit alpha: FX982_02573; acetyl-CoA carboxylase carboxyl transferase subunit beta: FX982_00010; acetyl-CoA carboxylase biotin carboxyl carrier protein: FX982_02111.
2) Malonyl-CoA <=> Malonyl-[acyl-carrier protein]. Malonyl-CoA + Acyl-carrier protein <=> CoA + Malonyl-[acyl-carrier protein] (R01626, EC 2.3.1.39). Catalysed by [acyl-carrier-protein] S-malonyltransferase: FX982_00027.
3) From the substrate of step 1: Acetyl-CoA <=> Acetyl-[acyl-carrier protein]. Reaction R01624. No gene is listed for this step.
4) Acetyl-[acyl-carrier protein] + Malonyl-[acyl-carrier protein] <=> Acetoacetyl-[acp]. Reaction R04355 (FX982_01910, FX982_03519, FX982_00024, FX982_00127, FX982_01907), as in step 1 of module M00083.
Alternative to steps 3-4: Acetyl-CoA + Malonyl-[acyl-carrier protein] <=> Acetoacetyl-[acp]. Acetyl-CoA + Malonyl-[acyl-carrier protein] <=> Acetoacetyl-[acp] + CoA + CO2 (R10707, EC 2.3.1.180). Catalysed by 3-oxoacyl-[acyl-carrier-protein] synthase III: FX982_04815.

[dTDP-L-Rha biosynthesis, Glc-1P => dTDP-L-Rha (module M00793, complete in this genome)]
1) D-Glucose 1-phosphate <=> dTDP-glucose. dTTP + D-Glucose 1-phosphate <=> Diphosphate + dTDP-glucose (R02328, EC 2.7.7.24). Catalysed by glucose-1-phosphate thymidylyltransferase: FX982_00891, FX982_01753.
2) dTDP-glucose <=> dTDP-4-oxo-6-deoxy-D-glucose. dTDP-glucose <=> dTDP-4-oxo-6-deoxy-D-glucose + H2O (R06513, EC 4.2.1.46). Catalysed by dTDP-glucose 4,6-dehydratase: FX982_00893, FX982_01754.
3) dTDP-4-oxo-6-deoxy-D-glucose <=> dTDP-4-dehydro-beta-L-rhamnose (R06514, EC 5.1.3.13). Catalysed by dTDP-4-dehydrorhamnose 3,5-epimerase: FX982_00878, FX982_01752.
4) dTDP-4-dehydro-beta-L-rhamnose <=> dTDP-L-rhamnose. dTDP-L-rhamnose + NADP+ <=> dTDP-4-dehydro-beta-L-rhamnose + NADPH + H+ (R02777, EC 1.1.1.133). Catalysed by dTDP-4-dehydrorhamnose reductase: FX982_00892, FX982_01007, FX982_01751.

[Lipoic acid biosynthesis, plants and bacteria, octanoyl-ACP => dihydrolipoyl-E2/H (module M00881, complete in this genome)]
1) Octanoyl-[acp] <=> [Lipoyl-carrier protein E2]-N6-octanoyl-L-lysine. Octanoyl-[acp] + Lipoyl-carrier protein E2 <=> [Lipoyl-carrier protein E2]-N6-octanoyl-L-lysine + Acyl-carrier protein (R12427, EC 2.3.1.181). Catalysed by lipoyl(octanoyl) transferase: FX982_00933.
2) [Lipoyl-carrier protein E2]-N6-octanoyl-L-lysine <=> Enzyme N6-(dihydrolipoyl)lysine. [Lipoyl-carrier protein E2]-N6-octanoyl-L-lysine + [Fe-S] cluster scaffold protein carrying a [4Fe-4S]2+ cluster + 2 S-Adenosyl-L-methionine + 2 Reduced [2Fe-2S] ferredoxin + 8 H+ <=> Enzyme N6-(dihydrolipoyl)lysine + [Fe-S] cluster scaffold protein + 2 Hydrogen sulfide + 4 Fe2+ + 2 L-Methionine + 2 5'-Deoxyadenosine + 2 Oxidized [2Fe-2S] ferredoxin (R12423, EC 2.8.1.8). Catalysed by lipoyl synthase: FX982_00932.
3) From the substrate of step 1: Octanoyl-[acp] <=> [Glycine cleavage system H]-N6-octanoyl-L-lysine. Octanoyl-[acp] + Glycine cleavage system H <=> [Glycine cleavage system H]-N6-octanoyl-L-lysine + Acyl-carrier protein (R12428, EC 2.3.1.181). Catalysed by lipoyl(octanoyl) transferase: FX982_00933.
4) [Glycine cleavage system H]-N6-octanoyl-L-lysine <=> Dihydrolipoylprotein. [Glycine cleavage system H]-N6-octanoyl-L-lysine + [Fe-S] cluster scaffold protein carrying a [4Fe-4S]2+ cluster + 2 S-Adenosyl-L-methionine + 2 Reduced [2Fe-2S] ferredoxin + 8 H+ <=> Dihydrolipoylprotein + [Fe-S] cluster scaffold protein + 2 Hydrogen sulfide + 4 Fe2+ + 2 L-Methionine + 2 5'-Deoxyadenosine + 2 Oxidized [2Fe-2S] ferredoxin (R12424, EC 2.8.1.8). Catalysed by lipoyl synthase: FX982_00932.

[Hydroxyproline degradation, trans-4-hydroxy-L-proline => 2-oxoglutarate (module M00948, complete in this genome)]
1) Hydroxyproline <=> cis-4-Hydroxy-D-proline (R03296, EC 5.1.1.8). Catalysed by 4-hydroxyproline epimerase: FX982_00223.
2) cis-4-Hydroxy-D-proline <=> 1-Pyrroline-4-hydroxy-2-carboxylate. cis-4-Hydroxy-D-proline + Acceptor <=> 1-Pyrroline-4-hydroxy-2-carboxylate + Reduced acceptor (R11428, EC 1.5.99.-). Catalysed by D-hydroxyproline dehydrogenase subunit beta: FX982_00224; D-hydroxyproline dehydrogenase subunit alpha: FX982_00226; D-hydroxyproline dehydrogenase subunit gamma: FX982_00225, FX982_03977.
3) 1-Pyrroline-4-hydroxy-2-carboxylate <=> 2,5-Dioxopentanoate. 1-Pyrroline-4-hydroxy-2-carboxylate + H2O <=> 2,5-Dioxopentanoate + Ammonia (R02280, EC 3.5.4.22). Catalysed by 1-pyrroline-4-hydroxy-2-carboxylate deaminase: FX982_00236.
4) 2,5-Dioxopentanoate <=> 2-Oxoglutarate. 2,5-Dioxopentanoate + NADP+ + H2O <=> 2-Oxoglutarate + NADPH + H+ (R00264, EC 1.2.1.26, 1.2.1.3). Catalysed by aldehyde dehydrogenase (NAD+): FX982_04884; 2,5-dioxopentanoate dehydrogenase: FX982_00808, FX982_04290.

[Guanine ribonucleotide degradation, GMP => Urate (module M00959, complete in this genome)]
1) GMP <=> Guanosine. GMP + H2O <=> Guanosine + Orthophosphate (R01227, EC 3.1.3.5, 3.1.3.-). Catalysed by 5'-nucleotidase: FX982_04505; 5'/3'-nucleotidase: FX982_02585; GMP/IMP 5'-nucleotidase: FX982_01745.
2) Guanosine <=> Guanine. Guanosine + Orthophosphate <=> Guanine + alpha-D-Ribose 1-phosphate (R02147, EC 2.4.2.1). Catalysed by purine-nucleoside/S-methyl-5'-thioadenosine phosphorylase / adenosine deaminase: FX982_02173; purine/pyrimidine-nucleoside phosphorylase: FX982_02955.
3) Guanine <=> Xanthine. Guanine + H2O <=> Xanthine + Ammonia (R01676, EC 3.5.4.3). Catalysed by guanine deaminase: FX982_04737.
4) Xanthine <=> Urate. Reaction R02103 (FX982_02282, FX982_02917, FX982_03293, FX982_02281, FX982_02918, FX982_03294, FX982_04734, FX982_04735, FX982_02280, FX982_02919, FX982_03295), as in step 7 of module M00958.

[UDP-MurNAc biosynthesis, anhMurNAc => UDP-MurNAc (module M00996, complete in this genome)]
1) 1,6-Anhydro-N-acetyl-beta-muramate <=> N-Acetylmuramic acid 6-phosphate. ATP + 1,6-Anhydro-N-acetyl-beta-muramate + H2O <=> ADP + N-Acetylmuramic acid 6-phosphate (R12755, EC 2.7.1.170). Catalysed by anhydro-N-acetylmuramic acid kinase: FX982_01069.
2) N-Acetylmuramic acid 6-phosphate <=> N-Acetylmuramate. N-Acetylmuramic acid 6-phosphate + H2O <=> N-Acetylmuramate + Orthophosphate (R11785, EC 3.1.3.105). Catalysed by N-acetyl-D-muramate 6-phosphate phosphatase: FX982_00146.
3) N-Acetylmuramate <=> N-Acetylmuramic acid alpha-1-phosphate. N-Acetylmuramate + ATP <=> N-Acetylmuramic acid alpha-1-phosphate + ADP (R11024, EC 2.7.1.221). Catalysed by N-acetylmuramate 1-kinase: FX982_01101.
4) N-Acetylmuramic acid alpha-1-phosphate <=> UDP-N-acetylmuramate. N-Acetylmuramic acid alpha-1-phosphate + UTP <=> UDP-N-acetylmuramate + Diphosphate (R11025, EC 2.7.7.99). Catalysed by N-acetyl-alpha-D-muramate 1-phosphate uridylyltransferase: FX982_01100.

[Zeaxanthin biosynthesis, lycopene => beta-carotene => zeaxanthin (module M01045, complete in this genome)]
1) Lycopene <=> gamma-Carotene (R05341, EC 5.5.1.19). Catalysed by lycopene beta-cyclase: FX982_03312.
2) gamma-Carotene <=> beta-Carotene (R03824, EC 5.5.1.19). Catalysed by lycopene beta-cyclase: FX982_03312.
3) beta-Carotene => beta-Cryptoxanthin. beta-Carotene + 2 Reduced ferredoxin + H+ + Oxygen <=> beta-Cryptoxanthin + 2 Oxidized ferredoxin + H2O (R07558, EC 1.14.15.24). Catalysed by beta-carotene 3-hydroxylase: FX982_03315, FX982_04448.
4) beta-Cryptoxanthin => Zeaxanthin. beta-Cryptoxanthin + 2 Reduced ferredoxin + H+ + Oxygen <=> Zeaxanthin + 2 Oxidized ferredoxin + H2O (R07559, EC 1.14.15.24). Catalysed by beta-carotene 3-hydroxylase: FX982_03315, FX982_04448.

[Serine biosynthesis, glycerate-3P => serine (module M00020, complete in this genome)]
1) 3-Phospho-D-glycerate <=> 3-Phosphonooxypyruvate. 3-Phospho-D-glycerate + NAD+ <=> 3-Phosphonooxypyruvate + NADH + H+ (R01513, EC 1.1.1.95). Catalysed by D-3-phosphoglycerate dehydrogenase / 2-oxoglutarate reductase: FX982_01828.
2) 3-Phosphonooxypyruvate <=> O-Phospho-L-serine. O-Phospho-L-serine + 2-Oxoglutarate <=> 3-Phosphonooxypyruvate + L-Glutamate (R04173, EC 2.6.1.52). Catalysed by phosphoserine aminotransferase: FX982_00141.
3) O-Phospho-L-serine <=> L-Serine. O-Phospho-L-serine + H2O <=> L-Serine + Orthophosphate (R00582, EC 3.1.3.3). Catalysed by phosphoserine phosphatase: FX982_02005.

[Phenylalanine biosynthesis, chorismate => phenylpyruvate => phenylalanine (module M00024, complete in this genome)]
1) Chorismate <=> Prephenate (R01715, EC 5.4.99.5). Catalysed by chorismate mutase: FX982_01318; chorismate mutase / prephenate dehydratase: FX982_00140.
2) Prephenate <=> Phenylpyruvate. Prephenate <=> Phenylpyruvate + H2O + CO2 (R01373, EC 4.2.1.51, 4.2.1.91). Catalysed by cyclohexadienyl dehydratase: FX982_02428; chorismate mutase / prephenate dehydratase: FX982_00140.
3) Phenylpyruvate <=> L-Phenylalanine. L-Phenylalanine + 2-Oxoglutarate <=> Phenylpyruvate + L-Glutamate (R00694, EC 2.6.1.1, 2.6.1.57, 2.6.1.9). Catalysed by aspartate aminotransferase: FX982_03110; aspartate aminotransferase: FX982_02783; histidinol-phosphate aminotransferase: FX982_00139, FX982_00605; aromatic-amino-acid transaminase: FX982_03449.

[C10-C20 isoprenoid biosynthesis, bacteria (module M00364, complete in this genome)]
1) Dimethylallyl diphosphate + Isopentenyl diphosphate <=> Geranyl diphosphate. Dimethylallyl diphosphate + Isopentenyl diphosphate <=> Diphosphate + Geranyl diphosphate (R01658, EC 2.5.1.1). Catalysed by geranylgeranyl diphosphate synthase, type II: FX982_00983, FX982_03309.
2) Geranyl diphosphate + Isopentenyl diphosphate <=> trans,trans-Farnesyl diphosphate. Geranyl diphosphate + Isopentenyl diphosphate <=> Diphosphate + trans,trans-Farnesyl diphosphate (R02003, EC 2.5.1.10). Catalysed by geranylgeranyl diphosphate synthase, type II: FX982_00983, FX982_03309.
3) trans,trans-Farnesyl diphosphate + Isopentenyl diphosphate <=> Geranylgeranyl diphosphate. trans,trans-Farnesyl diphosphate + Isopentenyl diphosphate <=> Diphosphate + Geranylgeranyl diphosphate (R02061, EC 2.5.1.29). Catalysed by geranylgeranyl diphosphate synthase, type II: FX982_00983, FX982_03309.

[Tyrosine biosynthesis, chorismate => arogenate => tyrosine (module M00040, complete in this genome)]
1) Chorismate <=> Prephenate. Reaction R01715 (FX982_01318, FX982_00140), as in step 1 of module M00024.
2) Prephenate <=> L-Arogenate. Oxaloacetate + L-Arogenate <=> L-Aspartate + Prephenate (R01731, EC 2.6.1.57). Catalysed by aromatic-amino-acid transaminase: FX982_03449.
3) L-Arogenate <=> L-Tyrosine. L-Arogenate + NAD+ <=> L-Tyrosine + CO2 + NADH + H+ (R00732, EC 1.3.1.43). Catalysed by cyclohexadieny/prephenate dehydrogenase / 3-phosphoshikimate 1-carboxyvinyltransferase: FX982_00138.

[Proline biosynthesis, glutamate => proline (module M00015, complete in this genome)]
1) L-Glutamate <=> L-Glutamyl 5-phosphate. ATP + L-Glutamate <=> ADP + L-Glutamyl 5-phosphate (R00239, EC 2.7.2.11). Catalysed by glutamate 5-kinase: FX982_02147.
2) L-Glutamyl 5-phosphate <=> L-Glutamate 5-semialdehyde. L-Glutamate 5-semialdehyde + Orthophosphate + NADP+ <=> L-Glutamyl 5-phosphate + NADPH + H+ (R03313, EC 1.2.1.41). Catalysed by glutamate-5-semialdehyde dehydrogenase: FX982_00943.
3) L-Glutamate 5-semialdehyde <=> (S)-1-Pyrroline-5-carboxylate. L-Glutamate 5-semialdehyde <=> (S)-1-Pyrroline-5-carboxylate + H2O (R03314). Non-enzymatic.
4) (S)-1-Pyrroline-5-carboxylate <=> L-Proline. L-Proline + NADP+ <=> (S)-1-Pyrroline-5-carboxylate + NADPH + H+ (R01251, EC 1.5.1.2). Catalysed by pyrroline-5-carboxylate reductase: FX982_01271.

[UDP-Glc biosynthesis, Glc => UDP-Glc (module M00549, complete in this genome)]
1) alpha-D-Glucose <=> alpha-D-Glucose 6-phosphate. ATP + alpha-D-Glucose <=> ADP + alpha-D-Glucose 6-phosphate (R01786, EC 2.7.1.2). Catalysed by glucokinase: FX982_00641.
2) alpha-D-Glucose 6-phosphate <=> D-Glucose 1-phosphate. D-Glucose 1-phosphate <=> alpha-D-Glucose 6-phosphate (R00959, EC 5.4.2.2). Catalysed by phosphoglucomutase: FX982_03685; phosphomannomutase / phosphoglucomutase: FX982_00133, FX982_01616.
3) D-Glucose 1-phosphate <=> UDP-glucose. UTP + D-Glucose 1-phosphate <=> Diphosphate + UDP-glucose (R00289, EC 2.7.7.9). Catalysed by UTP--glucose-1-phosphate uridylyltransferase: FX982_04398.

[Betaine biosynthesis, choline => betaine (module M00555, complete in this genome)]
1) Choline <=> Betaine aldehyde. Choline + Acceptor <=> Betaine aldehyde + Reduced acceptor (R01025, EC 1.1.99.1). Catalysed by choline dehydrogenase: FX982_01952.
2) Betaine aldehyde <=> Betaine. Betaine aldehyde + NAD+ + H2O <=> Betaine + NADH + 2 H+ (R02565, EC 1.2.1.8). Catalysed by betaine-aldehyde dehydrogenase: FX982_01953. Alternatively: Betaine aldehyde + NADP+ + H2O <=> Betaine + NADPH + 2 H+ (R02566, EC 1.2.1.8). Catalysed by betaine-aldehyde dehydrogenase: FX982_01953.

[Phosphatidylethanolamine (PE) biosynthesis, PA => PS => PE (module M00093, complete in this genome)]
1) Phosphatidate <=> CDP-diacylglycerol. CTP + Phosphatidate <=> Diphosphate + CDP-diacylglycerol (R01799, EC 2.7.7.41). Catalysed by phosphatidate cytidylyltransferase: FX982_02562.
2) CDP-diacylglycerol <=> Phosphatidylserine. CDP-diacylglycerol + L-Serine <=> CMP + Phosphatidylserine (R01800, EC 2.7.8.8). Catalysed by CDP-diacylglycerol---serine O-phosphatidyltransferase: FX982_03134; CDP-diacylglycerol---serine O-phosphatidyltransferase: FX982_00831.
3) Phosphatidylserine <=> Phosphatidylethanolamine. Phosphatidylserine <=> Phosphatidylethanolamine + CO2 (R02055, EC 4.1.1.65). Catalysed by phosphatidylserine decarboxylase: FX982_02007.

[Arginine biosynthesis, ornithine => arginine (module M00844, complete in this genome)]
1) Carbamoyl phosphate + L-Ornithine <=> L-Citrulline. Carbamoyl phosphate + L-Ornithine <=> Orthophosphate + L-Citrulline (R01398, EC 2.1.3.3). Catalysed by ornithine carbamoyltransferase: FX982_00374.
2) L-Citrulline + L-Aspartate <=> N-(L-Arginino)succinate. ATP + L-Citrulline + L-Aspartate <=> AMP + Diphosphate + N-(L-Arginino)succinate (R01954, EC 6.3.4.5). Catalysed by argininosuccinate synthase: FX982_00365.
3) N-(L-Arginino)succinate <=> L-Arginine + Fumarate. N-(L-Arginino)succinate <=> Fumarate + L-Arginine (R01086, EC 4.3.2.1). Catalysed by argininosuccinate lyase: FX982_01662, FX982_02333, FX982_02443.

[UDP-QuiNAc biosynthesis, UDP-GlcNAc => UDP-QuiNAc (module M01009, complete in this genome)]
1) UDP-N-acetyl-alpha-D-glucosamine <=> UDP-2-acetamido-4-dehydro-2,6-dideoxyglucose. UDP-N-acetyl-alpha-D-glucosamine <=> UDP-2-acetamido-4-dehydro-2,6-dideoxyglucose + H2O (R10266, EC 4.2.1.135). Catalysed by UDP-N-acetylglucosamine 4,6-dehydratase: FX982_00130.
2) UDP-2-acetamido-4-dehydro-2,6-dideoxyglucose <=> UDP-2-acetamido-2,6-dideoxy-alpha-D-glucose. UDP-2-acetamido-4-dehydro-2,6-dideoxyglucose + NADPH + H+ <=> UDP-2-acetamido-2,6-dideoxy-alpha-D-glucose + NADP+ (R12556, EC 1.1.1.426). Catalysed by UDP-N-acetyl-alpha-D-quinovosamine dehydrogenase: FX982_00132. Alternatively: UDP-2-acetamido-4-dehydro-2,6-dideoxyglucose + NADH + H+ <=> UDP-2-acetamido-2,6-dideoxy-alpha-D-glucose + NAD+ (R12760, EC 1.1.1.426). Catalysed by UDP-N-acetyl-alpha-D-quinovosamine dehydrogenase: FX982_00132.

[GDP-Man biosynthesis, Fru-6P => GDP-Man (module M01000, complete in this genome)]
1) D-Fructose 6-phosphate <=> D-Mannose 6-phosphate. D-Mannose 6-phosphate <=> D-Fructose 6-phosphate (R00772, EC 5.3.1.8). Catalysed by mannose-1-phosphate guanylyltransferase / mannose-6-phosphate isomerase: FX982_00698, FX982_04592.
